Diaphorobacter-nitroreducens (paromita98/RECONSTRUCTION-OF-GENOME-SCALE-METABOLIC-MODEL): PWY-8413
Organism: Diaphorobacter nitroreducens
26 reactions.

- H2O + Lecithin <-> H+ + Carboxylic acid + 2-Lysolecithin in the cytosol. Phosphatidylcholine 2-acylhydrolase (EC 3.1.1.4), no gene assigned. KEGG R01313, R01315; MetaNetX MNXR106918.
- H2O + Plasmenylethanolamine <-> H+ + Carboxylic acid + 1-Alkenylglycerophosphoethanolamine in the cytosol. Plasmenylethanolamine 2-acylhydrolase (EC 3.1.1.4), no gene assigned. KEGG R07379; MetaNetX MNXR111036.
- H2O + 1-Radyl-2-acyl-sn-glycero-3-phosphocholine <-> H+ + Carboxylic acid + 1-Alkyl-sn-glycero-3-phosphocholine in the cytosol. Plasmanylcholine 2-acylhydrolase (EC 3.1.1.4), no gene assigned. MetaNetX MNXR111044.
- H2O + Plasmenylcholine <-> H+ + Carboxylic acid + 1-Alkenylglycerophosphocholine in the cytosol. Plasmenylcholine 2-acylhydrolase (EC 3.1.1.4), no gene assigned. KEGG R03107; MetaNetX MNXR107951.
- H2O + Plasmenylcholine <-> H+ + Alkanate + 1-Alkenylglycerophosphocholine in the cytosol. Plasmenylcholine 2-acylhydrolase (EC 3.1.1.4), no gene assigned. KEGG R03107; MetaNetX MNXR107951.
- H2O + 1,2-didodecanoyl-sn-glycerol 3-phosphate -> 2 H+ + ddca + 1-dodecanoyl-sn-glycerol 3-phosphate in the cytosol. Phospholipase A2 (phosphatidate, n-C12:0) (periplasm) (EC 3.1.1.4), no gene assigned.
- H2O + 1,2-ditetradecanoyl-sn-glycerol 3-phosphate -> 2 H+ + Myristic acid + 1-tetradecanoyl-sn-glycerol 3-phosphate in the cytosol. Phospholipase A2 (phosphatidate, n-C14:0) (periplasm) (EC 3.1.1.4), no gene assigned.
- H2O + 1,2-ditetradec-7-enoyl-sn-glycerol 3-phosphate -> H+ + 1-tetradec-7-enoyl-sn-glycerol 3-phosphate + tetradecenoate in the cytosol. Phospholipase A2 (phosphatidate, n-C14:1) (periplasm) (EC 3.1.1.4), no gene assigned.
- H2O + 1,2-dihexadecanoyl-sn-glycerol 3-phosphate -> H+ + Palmitate + 1-hexadecanoyl-sn-glycerol 3-phosphate in the cytosol. Phospholipase A2 (phosphatidate, n-C16:0) (periplasm) (EC 3.1.1.4), no gene assigned.
- H2O + 1,2-dihexadec-9-enoyl-sn-glycerol 3-phosphate -> H+ + 1-hexadec-9-enoyl-sn-glycerol 3-phosphate + hexadecenoate in the cytosol. Phospholipase A2 (phosphatidate, n-C16:1) (periplasm) (EC 3.1.1.4), no gene assigned.
- H2O + 1,2-dioctadecanoyl-sn-glycerol 3-phosphate -> 2 H+ + 1-octadecanoyl-sn-glycerol 3-phosphate + ocdca in the cytosol. Phospholipase A2 (phosphatidate, n-C18:0) (periplasm) (EC 3.1.1.4), no gene assigned.
- H2O + 1,2-dioctadec-11-enoyl-sn-glycerol 3-phosphate -> H+ + 1-octadec-11-enoyl-sn-glycerol 3-phosphate + octadecenoate in the cytosol. Phospholipase A2 (phosphatidate, n-C18:1) (periplasm) (EC 3.1.1.4), no gene assigned.
- H2O + phosphatidylethanolamine didodecanoyl -> H+ + ddca + 1-Acyl-sn-glycero-3-phosphoethanolamine dodecanoyl in the cytosol. Phospholipase A2 (phosphatidylethanolamine, n-C12:0) (periplasm) (EC 3.1.1.4), no gene assigned.
- H2O + phosphatidylethanolamine ditetradecanoyl -> H+ + Myristic acid + 1-Acyl-sn-glycero-3-phosphoethanolamine tetradecanoyl in the cytosol. Phospholipase A2 (phosphatidylethanolamine, n-C14:0) (periplasm) (EC 3.1.1.4), no gene assigned.
- H2O + phosphatidylethanolamine ditetradec-7-enoyl -> H+ + tetradecenoate + 1-Acyl-sn-glycero-3-phosphoethanolamine tetradec-7-enoyl in the cytosol. Phospholipase A2 (phosphatidylethanolamine, n-C14:1) (periplasm) (EC 3.1.1.4), no gene assigned.
- H2O + phosphatidylethanolamine dihexadecanoyl -> H+ + Palmitate + 1-Acyl-sn-glycero-3-phosphoethanolamine hexadecanoyl in the cytosol. Phospholipase A2 (phosphatidylethanolamine, n-C16:0) (periplasm) (EC 3.1.1.4), no gene assigned.
- H2O + phosphatidylethanolamine dihexadec-9enoyl -> H+ + hexadecenoate + 1-Acyl-sn-glycero-3-phosphoethanolamine hexadec-9-enoyl in the cytosol. Phospholipase A2 (phosphatidylethanolamine, n-C16:1) (periplasm) (EC 3.1.1.4), no gene assigned.
- H2O + phosphatidylethanolamine dioctadecanoyl -> H+ + ocdca + 2-Acyl-sn-glycero-3-phosphoethanolamine (n-C18:0) in the cytosol. Phospholipase A2 (phosphatidylethanolamine, n-C18:0) (periplasm) (EC 3.1.1.4), no gene assigned.
- H2O + phosphatidylethanolamine dioctadec-11-enoyl -> H+ + octadecenoate + L-2-Lysophosphatidylethanolamine in the cytosol. Phospholipase A2 (phosphatidylethanolamine, n-C18:1) (periplasm) (EC 3.1.1.4), no gene assigned.
- H2O + Phosphatidylglycerol didodecanoyl -> H+ + ddca + 1-Acyl-sn-glycero-3-phosphoglycerol dodecanoyl in the cytosol. Phospholipase A2 (phosphatidylglycerol, n-C12:0) (periplasm) (EC 3.1.1.4), no gene assigned.
- H2O + Phosphatidylglycerol ditetradecanoyl -> H+ + Myristic acid + 1-Acyl-sn-glycero-3-phosphoglycerol tetradecanoyl in the cytosol. Phospholipase A2 (phosphatidylglycerol, n-C14:0) (periplasm) (EC 3.1.1.4), no gene assigned.
- H2O + Phosphatidylglycerol ditetradec-7-enoyl -> H+ + tetradecenoate + 1-Acyl-sn-glycero-3-phosphoglycerol tetradec-7-enoyl in the cytosol. Phospholipase A2 (phosphatidylglycerol, n-C14:1) (periplasm) (EC 3.1.1.4), no gene assigned.
- H2O + Phosphatidylglycerol dihexadecanoyl -> H+ + Palmitate + 1-Acyl-sn-glycero-3-phosphoglycerol hexadecanoyl in the cytosol. Phospholipase A2 (phosphatidylglycerol, n-C16:0) (periplasm) (EC 3.1.1.4), no gene assigned.
- H2O + Phosphatidylglycerol dihexadec-9-enoyl -> H+ + hexadecenoate + 1-Acyl-sn-glycero-3-phosphoglycerol hexadec-9-enoyl in the cytosol. Phospholipase A2 (phosphatidylglycerol, n-C16:1) (periplasm) (EC 3.1.1.4), no gene assigned.
- H2O + Phosphatidylglycerol dioctadecanoyl -> H+ + ocdca + 1-Acyl-sn-glycero-3-phosphoglycerol octadecanoyl in the cytosol. Phospholipase A2 (phosphatidylglycerol, n-C18:0) (periplasm) (EC 3.1.1.4), no gene assigned.
- H2O + Phosphatidylglycerol dioctadec-11-enoyl -> H+ + octadecenoate + 1-Acyl-sn-glycero-3-phosphoglycerol octadec-11-enoyl in the cytosol. Phospholipase A2 (phosphatidylglycerol, n-C18:1) (periplasm) (EC 3.1.1.4), no gene assigned.